One subsystem of AGORA2 Pseudomonas aeruginosa 18A, a genome-scale metabolic model of Pseudomonas aeruginosa 18A, version 2.01: 19 reactions and 18 genes.
Reactions are grouped by the subsystem they have in other AGORA2 strains.

- 2-Deoxy-5-hydroxymethylcytidine-5-diphosphate + ATP <-> 2-Deoxy-5-hydroxymethylcytidine-5-triphosphate + ADP in the cytoplasm. ATP:2-deoxy-5-hydroxymethylcytidine-5-diphosphate phosphotransferase, encoded by WP_003092811.1.
- cytosine + H2O + H+ -> Ammonium + uracil in the cytoplasm. Cytosine Deaminase (EC 3.5.4.1), encoded by WP_003163399.1 or PA18A_RS33580. Rhea 20608; KEGG R00974; MetaNetX MNXR96927.
- 5,6-dihydrouracil + H2O -> N-carbamoyl-beta-alaninate + H+ in the cytoplasm. Dihydropyrimidinase (5, 6-Dihydrouracil) (EC 3.5.2.2), encoded by PA18A_RS33560 or PA18A_RS18125 or PA18A_RS13155. Rhea 16124; KEGG R02269; MetaNetX MNXR97432.
- N-carbamoyl-beta-alaninate + H2O + 2 H+ -> beta-alanine + CO2 + Ammonium in the cytoplasm. B-Ureidopropionase (EC 3.5.1.6), encoded by PA18A_RS33550. KEGG R00905; MetaNetX MNXR96347.
- 5,6-dihydrothymine + H2O -> 3-Ureidoisobutyrate + H+ in the cytoplasm. Dihydropyrimidinase (Dihydrothymine) (EC 3.5.2.2), encoded by PA18A_RS33560 or PA18A_RS13155 or PA18A_RS18125. MetaNetX MNXR97433.
- 3-Ureidoisobutyrate + H2O + 2 H+ -> D-3-Amino-isobutanoate + CO2 + Ammonium in the cytoplasm. Beta-Ureidopropionase (D-3-Amino-Isobutanoate Forming), encoded by PA18A_RS33550. MetaNetX MNXR96346.
- 5,6-dihydrothymine + NADP+ <-> H+ + NADPH + Thymine in the cytoplasm. Dihydrothymin Dehydrogenase (NADP) (EC 1.3.1.2), encoded by PA18A_RS33570. MetaNetX MNXR97815.
- phosphate + Thymidine <-> 2-Deoxy-D-ribose 1-phosphate + Thymine in the cytoplasm. Thymidine Phosphorylase (EC 2.4.2.2, 2.4.2.4), encoded by PA18A_RS10205 or WP_003161759.1. KEGG R01570; MetaNetX MNXR104887.
- 5,6-dihydrouracil + NADP+ -> H+ + NADPH + uracil in the cytoplasm. dihydrouracil dehydrogenase (NADP) irreversible, encoded by PA18A_RS33570.
- dUTP + H2O -> dUMP + H+ + Diphosphate in the cytoplasm. DUTP Diphosphatase (EC 3.6.1.-, 3.6.1.23, 3.6.1.9), encoded by PA18A_RS28495 or WP_003098293.1. Rhea 10251; KEGG R02100; MetaNetX MNXR97822.
- dUMP + H2O -> Deoxyuridine + phosphate in the cytoplasm. 5-Nucleotidase (dUMP) (EC 3.1.3.5, 3.1.3.89), encoded by WP_003106611.1 or PA18A_RS31825. Rhea 29358; KEGG R02102; MetaNetX MNXR102028.
- 5-Methylcytosine + H2O + H+ -> Ammonium + Thymine in the cytoplasm. 5-Methylcytosine aminohydrolase (EC 3.5.4.1), encoded by WP_003163399.1 or PA18A_RS33580. MetaNetX MNXR83288.
- dCMP + H2O -> Deoxycytidine + phosphate in the cytoplasm. 5-Nucleotidase (dCMP) (EC 3.1.3.5, 3.1.3.89), encoded by WP_003106611.1. Rhea 29366; KEGG R01664; MetaNetX MNXR102033.
- Deoxycytidine + H2O + H+ -> Deoxyuridine + Ammonium in the cytoplasm. Deoxycytidine Deaminase (EC 3.5.4.5), encoded by PA18A_RS08820. Rhea 13436; KEGG R02485; MetaNetX MNXR97207.
- CMP + H2O -> Cytidine + phosphate in the cytoplasm. 5-Nucleotidase (CMP) (EC 3.1.3.5, 3.1.3.91), encoded by WP_003106611.1. Rhea 29370; KEGG R00511; MetaNetX MNXR102034.
- Cytidine + H2O + H+ -> Ammonium + Uridine in the cytoplasm. Cytidine Deaminase (EC 3.5.4.5), encoded by PA18A_RS08820. Rhea 16072; KEGG R01878; MetaNetX MNXR97039.
- dTMP + H2O -> phosphate + Thymidine in the cytoplasm. 5-Nucleotidase (dTMP) (EC 3.1.3.35, 3.1.3.5, 3.1.3.89), encoded by WP_003106611.1. Rhea 11083; KEGG R01569; MetaNetX MNXR102035.
- H2O + P1,P4-Bis(5-uridyl) tetraphosphate; UppppU <-> 2 H+ + UMP + UTP in the cytoplasm. P1,P4-Bis(5-nucleosyl)-tetraphosphate nucleotidohydrolase (EC 3.6.1.17), encoded by PA18A_RS12105 or PA18A_RS16590 or PA18A_RS34735. MetaNetX MNXR73713.
- H2O + UMP -> phosphate + Uridine in the cytoplasm. 5-Nucleotidase (UMP) (EC 3.1.3.5), encoded by WP_003106611.1. Rhea 29362; KEGG R00963; MetaNetX MNXR102032.

Genes: WP_003092811.1, PA18A_RS33550, WP_003163399.1, PA18A_RS33580, PA18A_RS08820, PA18A_RS33560, PA18A_RS18125, PA18A_RS13155, PA18A_RS33570, PA18A_RS28495, WP_003098293.1, WP_003106611.1, PA18A_RS31825, PA18A_RS10205, WP_003161759.1, PA18A_RS12105, PA18A_RS16590, PA18A_RS34735

Subsystem: Pyrimidine catabolism